Pathway: Tyrosine metabolism - Achromobacter xylosoxidans NBRC 15126 = ATCC 27061
KEGG pathway axn00350
Organism: Achromobacter xylosoxidans NBRC 15126 = ATCC 27061 (Prokaryotes > Bacteria > Betaproteobacteria > Achromobacter)
Genes are placed on KEGG's reference pathway by orthology. The organism may not use every step.
Only part of this genome's gene assignments is listed here.
Class: Metabolism > Amino acid metabolism

## Tyrosine degradation, tyrosine => homogentisate (module M00044, partly present)
1. L-Tyrosine <=> 3-(4-Hydroxyphenyl)pyruvate. L-Tyrosine + 2-Oxoglutarate <=> 3-(4-Hydroxyphenyl)pyruvate + L-Glutamate (R00734, EC 2.6.1.1, 2.6.1.9). Catalysed by aspartate aminotransferase: AX27061_0623, AX27061_3029, AX27061_5246; histidinol-phosphate aminotransferase: AX27061_0195, AX27061_1989.
2. 3-(4-Hydroxyphenyl)pyruvate => Homogentisate. Reaction R02521.
3. Homogentisate => 4-Maleylacetoacetate. Homogentisate + Oxygen <=> 4-Maleylacetoacetate (R02519, EC 1.13.11.5). Catalysed by homogentisate 1,2-dioxygenase: AX27061_5344.
4. 4-Maleylacetoacetate <=> 4-Fumarylacetoacetate (R03181, EC 5.2.1.2). Catalysed by maleylacetoacetate isomerase: AX27061_1673, AX27061_5471.
5. 4-Fumarylacetoacetate => Acetoacetate + Fumarate. Acetoacetate + Fumarate <=> 4-Fumarylacetoacetate + H2O (R01364, EC 3.7.1.2). Catalysed by fumarylacetoacetate (FAA) hydrolase: AX27061_5470.

## Further reactions
2-Hydroxyhepta-2,4-dienedioate => 2,4-Dihydroxyhept-2-enedioate. 2-Hydroxyhepta-2,4-dienedioate + H2O <=> 2,4-Dihydroxyhept-2-enedioate (R06897, EC 4.2.1.-). Catalysed by 2-oxo-hept-3-ene-1,7-dioate hydratase: AX27061_3935.
Succinate semialdehyde => Succinate. Succinate semialdehyde + NAD+ + H2O <=> Succinate + NADH + H+ (R00713, EC 1.2.1.16). Catalysed by succinate-semialdehyde dehydrogenase / glutarate-semialdehyde dehydrogenase: AX27061_3646, AX27061_4327, AX27061_5995.
Succinate semialdehyde => Succinate. Succinate semialdehyde + NADP+ + H2O <=> Succinate + NADPH + H+ (R00714, EC 1.2.1.16, 1.2.1.79). Catalysed by succinate-semialdehyde dehydrogenase / glutarate-semialdehyde dehydrogenase: AX27061_3646, AX27061_4327, AX27061_5995.
2-Oxohept-3-enedioate => 2,4-Dihydroxyhept-2-enedioate. 2-Oxohept-3-enedioate + H2O <=> 2,4-Dihydroxyhept-2-enedioate (R04132, EC 4.2.1.-). Catalysed by 2-oxo-hept-3-ene-1,7-dioate hydratase: AX27061_3935.
3,4-Dihydroxyphenylethyleneglycol <=> 3,4-Dihydroxymandelaldehyde. 3,4-Dihydroxyphenylethyleneglycol + NAD+ <=> 3,4-Dihydroxymandelaldehyde + NADH + H+ (R04880, EC 1.1.1.1). Catalysed by S-(hydroxymethyl)glutathione dehydrogenase / alcohol dehydrogenase: AX27061_0288.
